TCA cycle IV (2-oxoglutarate decarboxylase) in an organism or community that the file does not name
Subsystem of 378_genome (pavan-kumar-s/community_modelling), a genome-scale metabolic model of an organism or community that the file does not name. It holds 27 reactions and 11 genes.

- NAD + L-Malate <=> H+ + NADH + Oxaloacetate in the cytosol. (S)-malate:NAD+ oxidoreductase (EC 1.1.1.37), encoded by NODE_1_1694484_1695380.
- H2O + Acetyl-CoA + Oxaloacetate => H+ + CoA + Citrate in the cytosol. acetyl-CoA:oxaloacetate C-acetyltransferase (thioester-hydrolysing) (EC 2.3.3.16, 2.3.3.1, 4.1.3.7), encoded by NODE_3_349627_348254.
- Citrate <=> Isocitrate in the cytosol. citrate hydroxymutase (EC 4.2.1.3, 4.2.1.4), encoded by NODE_1_845565_847712.
- NADP + Isocitrate => CO2 + 2-Oxoglutarate + NADPH in the cytosol. Isocitrate:NADP+ oxidoreductase (decarboxylating) (EC 1.1.1.42), encoded by NODE_1_847752_848999.
- H+ + 2-Oxoglutarate => CO2 + 4-Oxobutanoate in the cytosol. 2-Oxoglutarate carboxy-lyase (EC 4.1.1.71), encoded by NODE_1_2196086_2194401.
- H2O + NADP + 4-Oxobutanoate => 2 H+ + NADPH + Succinate in the cytosol. Succinate-semialdehyde:NADP+ oxidoreductase (EC 1.2.1.79), encoded by NODE_1_2214912_2216345.
- Succinate + Ubiquinone-8 => Fumarate + Ubiquinol-8 in the cytosol. fumarate reductase complex (i.e. FRD, involved in anaerobic respiration, repressed in aerobic respiration) (EC 1.3.5.1), encoded by NODE_2_764211_762655 or NODE_3_928107_929939.
- L-Malate <=> H2O + Fumarate in the cytosol. (S)-malate hydro-lyase (fumarate-forming) (EC 4.2.1.2), encoded by NODE_1_183739_185136 or NODE_1_310628_312019 or NODE_2_454631_453018.
- Fumarate + Menaquinol 8 => Succinate + Menaquinone 8 in the cytosol. fumarate reductase (EC 1.3.5.1), encoded by NODE_2_764211_762655 or NODE_3_928107_929939.
- Succinate + Ubiquinone-6 => Fumarate + Ubiquinol-6 in the cytosol. Succinic dehydrogenase (EC 1.3.5.1), encoded by NODE_2_764211_762655 or NODE_3_928107_929939.
- Fumarate + 2-Demethylmenaquinol 8 => Succinate + 2-Demethylmenaquinone 8 in the cytosol. fumarate reductase (EC 1.3.5.1), encoded by NODE_2_764211_762655 or NODE_3_928107_929939.
- Fumarate [cytosol] + mql7 [extracellular space] <=> Succinate [cytosol] + Menaquinone 7 [extracellular space]. succinate dehydrogenase (menaquinol 7:0 proton) (EC 1.3.5.1), encoded by NODE_2_764211_762655 or NODE_3_928107_929939.
- Fumarate [cytosol] + methymenaquinol 7 [extracellular space] => Succinate [cytosol] + methylmenaquinone 7 [extracellular space]. succinate dehydrogenase (methylmenaquinol 7: 0proton) (EC 1.3.5.1), encoded by NODE_2_764211_762655 or NODE_3_928107_929939.
- H+ + 2-Oxoglutarate + Isochorismate => CO2 + Pyruvate + SHCHC in the cytosol. menaquinone biosynthesis protein-related (EC 4.1.1.71), encoded by NODE_1_2196086_2194401.
- NADP + Isocitrate <=> H+ + NADPH + Oxalosuccinate in the cytosol. Isocitrate:NADP+ oxidoreductase (decarboxylating) (EC 1.1.1.42), encoded by NODE_1_847752_848999.
- H+ + Oxalosuccinate => CO2 + 2-Oxoglutarate in the cytosol. oxalosuccinate carboxy-lyase (2-oxoglutarate-forming) (EC 1.1.1.42), encoded by NODE_1_847752_848999.
- NADP + D-threo-Isocitric acid <=> H+ + NADPH + Oxalosuccinate in the cytosol. Isocitrate:NADP+ oxidoreductase (EC 1.1.1.42), encoded by NODE_1_847752_848999.
- NADP + D-erythro-Isocitric acid <=> H+ + NADPH + Oxalosuccinate in the cytosol. Isocitrate:NADP+ oxidoreductase (EC 1.1.1.42), encoded by NODE_1_847752_848999.
- Isocitrate <=> H2O + cis-Aconitate in the cytosol. isocitrate hydro-lyase (cis-aconitate-forming) (EC 4.2.1.3, 4.2.1.4), encoded by NODE_1_845565_847712.
- Citrate <=> H2O + cis-Aconitate in the cytosol. citrate hydro-lyase (cis-aconitate-forming) (EC 4.2.1.3, 4.2.1.4), encoded by NODE_1_845565_847712.
- D-threo-Isocitric acid <=> H2O + cis-Aconitate in the cytosol. isocitrate hydro-lyase (cis-aconitate-forming) (EC 4.2.1.3, 4.2.1.4), encoded by NODE_1_845565_847712.
- D-erythro-Isocitric acid <=> H2O + cis-Aconitate in the cytosol. isocitrate hydro-lyase (cis-aconitate-forming) (EC 4.2.1.3, 4.2.1.4), encoded by NODE_1_845565_847712.
- Citrate <=> D-threo-Isocitric acid in the cytosol. citrate hydroxymutase (EC 4.2.1.3, 4.2.1.4), encoded by NODE_1_845565_847712.
- NADP + D-threo-Isocitric acid => CO2 + 2-Oxoglutarate + NADPH in the cytosol. Isocitrate:NADP+ oxidoreductase (decarboxylating) (EC 1.1.1.42), encoded by NODE_1_847752_848999.
- Citrate <=> D-erythro-Isocitric acid in the cytosol. citrate hydroxymutase (EC 4.2.1.3, 4.2.1.4), encoded by NODE_1_845565_847712.
- NADP + D-erythro-Isocitric acid => CO2 + 2-Oxoglutarate + NADPH in the cytosol. Isocitrate:NADP+ oxidoreductase (decarboxylating) (EC 1.1.1.42), encoded by NODE_1_847752_848999.
- CO2 + Succinatesemialdehyde-thiamindiphosphateanion => H+ + TPP + 2-Oxoglutarate in the cytosol. alpha-ketoglutarate decarboxylase (EC 4.1.1.71), encoded by NODE_1_2196086_2194401.